Glutathione metabolism in Lachnoclostridium nov ERR2230065
Subsystem of AGORA2 Lachnoclostridium nov ERR2230065, a genome-scale metabolic model of Lachnoclostridium nov ERR2230065, version 2.01. It holds 4 reactions and 3 genes.
Reactions are grouped by the subsystem they have in other AGORA2 strains.

reaction | equation | compartment | EC | gene rule | PMID
(5-Glutamyl)-peptide:amino-acid 5-glutamyltransferase | L-3-Cyanoalanine + L-glutamate + H+ <-> gamma-Glutamyl-beta-cyanoalanine + H2O | cytoplasm | 2.3.2.2 | ERR2230065.contigs.RAST.CDS.1221 | -
(5-Glutamyl)-peptide:amino-acid 5-glutamyltransferase | L-3-Cyanoalanine + L-glutamate + 2 H+ -> gamma-Glutamyl-3-aminopropiononitrile + CO2 + H2O | cytoplasm | 2.3.2.2 | ERR2230065.contigs.RAST.CDS.1221 | -
Alanyl Aminopeptidase (Cys-Gly) | L-cysteinylglycine + H2O -> L-cysteine + Glycine | cytoplasm | 3.4.11.1, 3.4.11.2, 3.4.11.23, 3.4.13.-, 3.4.13.18 | ERR2230065.contigs.RAST.CDS.1370 or ERR2230065.contigs.RAST.CDS.1914 | -
Gamma-glutamyltransferase | L-cysteinylglycine + L-glutamate -> Reduced glutathione + H2O | cytoplasm | 2.3.2.2 | ERR2230065.contigs.RAST.CDS.1221 | -

Genes: ERR2230065.contigs.RAST.CDS.1221, ERR2230065.contigs.RAST.CDS.1370, ERR2230065.contigs.RAST.CDS.1914